One subsystem of AGORA2 Escherichia coli O104 H4 str TY 2482, a genome-scale metabolic model of Escherichia coli O104 H4 str TY 2482, version 2.01: 4 reactions and 3 genes.

reaction | equation | compartment | EC | gene rule | PMID
Dimethylallyltranstransferase | Dimethylallyl diphosphate + Isopentenyl diphosphate -> Geranyl diphosphate + Diphosphate | cytosol | 2.5.1.1 | unknown gene and ECTY_RS0124310 and unknown gene and ECTY_RS0111440 | -
Geranyltranstransferase | Geranyl diphosphate + Isopentenyl diphosphate -> Farnesyl diphosphate + Diphosphate | cytosol | 2.5.1.10 | ECTY_RS0111440 and unknown gene and ECTY_RS0124310 and unknown gene | -
Farnesyltranstransferase | Farnesyl diphosphate + Isopentenyl diphosphate -> 2-trans,6-trans,10-trans-geranylgeranyl diphosphate(3-) + Diphosphate | cytosol | 2.5.1.29 | ECTY_RS0111440 | -
Farnesyltranstransferase (Trans, Trans, Cis-Geranylgeranyl Diphosphate-Generating) | Farnesyl diphosphate + Isopentenyl diphosphate -> Diphosphate + trans,trans,cis-Geranylgeranyl diphosphate | cytosol | 2.5.1.- | ECTY_RS0125605 | -

Genes: ECTY_RS0124310, ECTY_RS0111440, ECTY_RS0125605

Subsystem: Cholesterol metabolism